Ubiquinone and other terpenoid-quinone biosynthesis in an organism or community that the file does not name
Subsystem of Leaf371 (apachecolab/GEM-Generation-Pipeline), a genome-scale metabolic model of an organism or community that the file does not name. It holds 12 reactions and 5 genes.

1. S-adenosylmethione:2-demethylmenaquinone methyltransferase
   2-Demethylmenaquinone 8 + S-Adenosyl-L-methionine => S-Adenosyl-L-homocysteine + H+ + Menaquinone 8  (cytosol)
   Genes: WP_062592428.1 or WP_062595620.1

2. Chorismate pyruvate lyase, EC 4.1.3.40
   Chorismate => 4-Hydroxybenzoate + Pyruvate  (cytosol)

3. Hydroxybenzoate octaprenyltransferase, EC 2.5.1.39
   4-Hydroxybenzoate + All-trans-Octaprenyl diphosphate => 3-Octaprenyl-4-hydroxybenzoate + Diphosphate  (cytosol)

4. Octaprenyl-hydroxybenzoate decarboxylase, EC 4.1.1.98
   3-Octaprenyl-4-hydroxybenzoate + H+ => 2-Octaprenylphenol + CO_2  (cytosol)

5. 2-Octaprenylphenol hydroxylase
   2-Octaprenylphenol + 0.5 O_2 => 2-Octaprenyl-6-hydroxyphenol  (cytosol)
   Genes: WP_062595483.1

6. Isochorismate synthase, EC 5.4.4.2
   Chorismate <=> Isochorismate  (cytosol)

7. SHCHCS
   Isochorismate + Succinic semialdehyde => Pyruvate + 2-Succinyl-6-hydroxy-2,4-cyclohexadiene-1-carboxylate  (cytosol)

8. O-succinylbenzoate-CoA synthase, EC 4.2.1.113
   2-Succinyl-6-hydroxy-2,4-cyclohexadiene-1-carboxylate => H_2O + O-Succinylbenzoate  (cytosol)

9. O-succinylbenzoate-CoA ligase, EC 6.2.1.26
   ATP + CoA + O-Succinylbenzoate => AMP + Diphosphate + O-Succinylbenzoyl-CoA  (cytosol)

10. Naphthoate synthase, EC 4.1.3.36
   O-Succinylbenzoyl-CoA => CoA + 1,4-Dihydroxy-2-naphthoate  (cytosol)
   Genes: WP_062594397.1

11. 1,4-dihydroxy-2-naphthoate octaprenyltransferase, EC 2.5.1.74
   1,4-Dihydroxy-2-naphthoate + H+ + All-trans-Octaprenyl diphosphate => 2-Demethylmenaquinol 8 + CO_2 + Diphosphate  (cytosol)

12. S-adenosylmethione:2-demthylmenaquinole methyltransferase (menaquinone 8), EC 2.1.1.163
   2-Demethylmenaquinol 8 + S-Adenosyl-L-methionine => S-Adenosyl-L-homocysteine + H+ + Menaquinol 8  (cytosol)
   Genes: WP_062592236.1 or WP_062595620.1

Genes: WP_062592236.1, WP_062595620.1, WP_062592428.1, WP_062594397.1, WP_062595483.1